Pyruvate metabolism in Staphylococcus epidermidis 12142587
Subsystem of AGORA2 Staphylococcus epidermidis 12142587, a genome-scale metabolic model of Staphylococcus epidermidis 12142587, version 2.01. It holds 30 reactions and 44 genes.

reaction | equation | compartment | EC | gene rule | PMID
aldehyde dehydrogenase (aminoacetaldehyde, nad[c]) | Aminoacetaldehyde + H2O + NAD+ <=> Glycine + 2 H+ + NADH | cytosol | 1.2.1.3 | WP_017464714.1 or WP_017464512.1 or WP_002468098.1 or C775_RS0106510 or C775_RS0110940 or WP_002474777.1 | -
Acyl-CoA hydrolase | Acyl coenzyme A + H2O <=> R total + CoA + 2 H+ | cytosol | - | C775_RS0109425 | -
acetoin dehydrogenase | (R)-Acetoin + NAD+ => Diacetyl + H+ + NADH | cytosol | 1.1.1.5 | C775_RS0107310 | -
(R)-Acetoin racemase | (R)-Acetoin <=> (S)-Acetoin | cytosol | - | WP_029376542.1 or C775_RS0101670 | -
(S)-alpha-hydroxyglutarate dehydrogenase | NAD+ + (S)-2-Hydroxyglutarate <=> 2-Oxoglutarate + H+ + NADH | cytosol | - | WP_017464555.1 | -
2-Oxogluterate synthase | CO2 + NADH + Succinyl-CoA => 2-Oxoglutarate + CoA + NAD+ | cytosol | 1.2.4.2, 1.8.1.4, 2.3.1.61 | C775_RS0100580 or C775_RS0100585 | -
alcohol dehydrogenase (glycerol) | D-Glyceraldehyde + H+ + NADH <=> Glycerol + NAD+ | cytosol | 1.1.1.1 | WP_017464505.1 or C775_RS0103320 | -
Dihydroxyacetone phosphotransferase | glycerone + Phosphoenolpyruvate => Dihydroxyacetone phosphate + Pyruvate | cytosol | 2.7.1.121 | C775_RS0102230 or C775_RS0102230 or C775_RS0102225 | -
2-aceto-2-hydroxybutanoate synthase | 2-Oxobutanoate + H+ + Pyruvate => (S)-2-Aceto-2-hydroxybutanoate + CO2 | cytosol | 2.2.1.6 | WP_017465201.1 or EQW00_RS04440 [WP_001830009.1] | -
D-Lactate Dehydrogenase | D-lactate + NAD+ <=> H+ + NADH + Pyruvate | cytosol | 1.1.1.28 | C775_RS0110705 or C775_RS0110705 | -
pyruvate formate lyase | CoA + Pyruvate => Acetyl-CoA + Formate | cytosol | 2.3.1.54 | C775_RS0102115 or C775_RS0102120 | -
acetaldehyde dehydrogenase (acetylating) | Acetaldehyde + CoA + NAD+ <=> Acetyl-CoA + H+ + NADH | cytosol | 1.2.1.10 | - | -
Acetyl-CoA:carbon-dioxide ligase (ADP-forming) | Acetyl-CoA + Carboxybiotin-carboxyl-carrier protein => Holocarboxylase (biotin covalent bound to Lys residue of apoC) + Malonyl-CoA | cytosol | 6.4.1.2 | C775_RS0111775 and C775_RS0111780 | -
phosphotransacetylase | Acetyl-CoA + phosphate <=> Acetyl phosphate + CoA | cytosol | 2.3.1.8 | pta [WP_001832032.1] or C775_RS0103240 | -
acetate kinase | Acetate + ATP <=> Acetyl phosphate + ADP | cytosol | 2.7.2.1 | WP_002476920.1 or C775_RS0112115 | -
acylphosphatase (2) | Acetyl phosphate + H2O => Acetate + H+ + phosphate | cytosol | 3.6.1.7 | C775_RS0100630 | -
Pyrophosphate:acetate phosphotransferase | Acetate + Diphosphate => Acetyl phosphate + phosphate | cytosol | - | arcC [WP_001830533.1] or C775_RS0102185 | -
pyruvate oxidase | H2O + Pyruvate + Ubiquinone-8 => Acetate + CO2 + Ubiquinol-8 | cytosol | 1.2.2.2 | C775_RS0110795 or C775_RS0110795 | -
pyruvate decarboxylase | H+ + Pyruvate => Acetaldehyde + CO2 | cytosol | 4.1.1.1 | (WP_017464778.1 or C775_RS0107240) or (WP_017464778.1 or C775_RS0107240) | -
pyruvate oxidase | H+ + O2 + phosphate + Pyruvate => Acetyl phosphate + CO2 + Hydrogen peroxide | cytosol | 1.2.3.3 | WP_002473312.1 | -
Lactaldehyde Dehydrogenase | H2O + (S)-lactaldehyde + NAD+ => 2 H+ + L-lactate + NADH | cytosol | 1.2.1.22 | C775_RS0103930 or C775_RS0103955 | -
S lactate acetaldehyde lyase formate forming | L-lactate => Acetaldehyde + Formate | cytosol | - | C775_RS0106585 | -
L-Lactate dehydrogenase, irreversible | 2 Ferricytochrome c + L-lactate => 2 Ferrocytochrome C + 2 H+ + Pyruvate | cytosol | - | EQW00_RS01975 [WP_001830650.1] or C775_RS0111410 | -
L-Lactate dehydrogenase (ubiquinone) | L-lactate + Ubiquinone-8 => Pyruvate + Ubiquinol-8 | cytosol | 1.1.2.3 | EQW00_RS01975 [WP_001830650.1] or C775_RS0111410 | -
L-Lactate dehydrogenase (menaquinone) | L-lactate + Menaquinone 8 => Menaquinol 8 + Pyruvate | cytosol | 1.1.2.3 | EQW00_RS01975 [WP_001830650.1] or C775_RS0111410 | -
Malic Enzyme (NADP) | L-malate + NADP+ => CO2 + NADPH + Pyruvate | cytosol | 1.1.1.40 | C775_RS0111785 | -
D-Lactate dehydrogenase irreversible | 2 Ferricytochrome c + D-lactate => 2 Ferrocytochrome C + 2 H+ + Pyruvate | cytosol | 1.1.2.4, 1.1.2.5 | C775_RS0110705 | -
Hydroxyacylglutathione Hydrolase | H2O + (R)-S-lactoylglutathionate(1-) => Reduced glutathione + H+ + D-lactate | cytosol | 3.1.2.6 | C775_RS0105730 or WP_002446535.1 | -
Lactoylglutathione Lyase | Reduced glutathione + methylglyoxal => (R)-S-lactoylglutathionate(1-) | cytosol | 4.4.1.5 | WP_017464225.1 | -
D-lactate dehydrogenase | D-lactate + Ubiquinone-8 => Pyruvate + Ubiquinol-8 | cytosol | 1.1.2.4 | C775_RS0110705 | -